Rpom_05 (C-CoMP-STC/rpom-fba): ['PWY-6121']
Organism: an organism or community that the file does not name
4 reactions and 6 genes.

1. 5'-Phosphoribosylformylglycinamide:L-glutamine amido-ligase (FGAMSYN-RXN), EC 6.3.5.3
   N2-formyl-N1-(5-phospho-beta-D-ribosyl)glycinamide + ATP + L-glutamine + H2O -> 2-(formamido)-N1-(5-phospho-beta-D-ribosyl)acetamidine + ADP + L-glutamate + H+ + phosphate  (cytosol)
   Genes: purS [SPO1888] or purL [SPO1870] or purQ [SPO1890]

2. 2-(Formamido)-N1-(5-phosphoribosyl)acetamidine cyclo-ligase (AIRS-RXN), EC 6.3.3.1
   2-(formamido)-N1-(5-phospho-beta-D-ribosyl)acetamidine + ATP -> 5-amino-1-(5-phospho-beta-D-ribosyl)imidazole + ADP + H+ + phosphate  (cytosol)
   Genes: purM [SPO2169]

3. 5-Phosphoribosylamine:pyrophosphate phosphoribosyltransferase (PRPPAMIDOTRANS-RXN), EC 2.4.2.14
   L-glutamine + 5-phospho-alpha-D-ribose 1-diphosphate + H2O -> 5-phospho-beta-D-ribosylamine + L-glutamate + diphosphate  (cytosol)
   Genes: purF [SPO2677]

4. 5-Phospho-D-ribosylamine:glycine ligase (ADP-forming) (GLYRIBONUCSYN-RXN), EC 6.3.4.13
   5-phospho-beta-D-ribosylamine + ATP + glycine -> N1-(5-phospho-beta-D-ribosyl)glycinamide + ADP + H+ + phosphate  (cytosol)
   Genes: purD [SPO1345]